Model Exported from COBRA Toolbox (felipeg210303/GEMcompare): Transport (part 2 of 2)
Organism: an organism or community that the file does not name
292 reactions and 3 genes.

147. Gly-Cys ABC transporters (GLYCYSabc)
   ATP [cytoplasm] + Gly-Cys [extracellular space] + H2O [cytoplasm] => ADP [cytoplasm] + Gly-Cys [cytoplasm] + Phosphate [cytoplasm]

148. Dipeptide transport via ABC system gly-gln (GLYGLNtr)
   ATP [cytoplasm] + Gly-Gln [extracellular space] + H2O [cytoplasm] => ADP [cytoplasm] + Gly-Gln [cytoplasm] + H+ [cytoplasm] + Phosphate [cytoplasm]

149. Tripeptide transport (GLYGLYGLNtr)
   ATP [cytoplasm] + Glycine-glycine-glutamine tripeptide [extracellular space] + H2O [cytoplasm] => ADP [cytoplasm] + Glycine-glycine-glutamine tripeptide [cytoplasm] + H+ [cytoplasm] + Phosphate [cytoplasm]

150. Gly-Leu ABC transporters (GLYLEUtr)
   ATP [cytoplasm] + Gly-Leu [extracellular space] + H2O [cytoplasm] => ADP [cytoplasm] + Gly-Leu [cytoplasm] + Phosphate [cytoplasm]

151. Dipeptide transport via ABC system gly-met (GLYMETtr)
   ATP [cytoplasm] + Gly-Met [extracellular space] + H2O [cytoplasm] => ADP [cytoplasm] + Gly-Met [cytoplasm] + H+ [cytoplasm] + Phosphate [cytoplasm]

152. Gly-Phe ABC transporters (GLYPHEtr)
   ATP [cytoplasm] + Gly-Phe [extracellular space] + H2O [cytoplasm] => ADP [cytoplasm] + Gly-Phe [cytoplasm] + Phosphate [cytoplasm]

153. Tripeptide transport (LYSGLUGLYtr)
   ATP [cytoplasm] + H2O [cytoplasm] + Lysine-glutamine-glycine tripeptide [extracellular space] => ADP [cytoplasm] + H+ [cytoplasm] + Lysine-glutamine-glycine tripeptide [cytoplasm] + Phosphate [cytoplasm]

154. L asparagine reversible transport via proton symport (ASNt2r)
   L-Asparagine [extracellular space] + H+ [extracellular space] => L-Asparagine [cytoplasm] + H+ [cytoplasm]

155. 3 aminobutyrate transport in via proton symport (3AMBAt2)
   3 aminobutanoic acid [extracellular space] + H+ [extracellular space] => 3 aminobutanoic acid [cytoplasm] + H+ [cytoplasm]

156. 4 aminobutyrate reversible transport in via proton symport (ABUTt2r)
   4-Aminobutanoate [extracellular space] + H+ [extracellular space] => 4-Aminobutanoate [cytoplasm] + H+ [cytoplasm]

157. Beta Alanine transport in via proton symport (BALAt2r)
   Beta-Alanine [extracellular space] + H+ [extracellular space] => Beta-Alanine [cytoplasm] + H+ [cytoplasm]

158. L serine reversible transport via proton symport (SERt2r)
   H+ [extracellular space] + L-Serine [extracellular space] <=> H+ [cytoplasm] + L-Serine [cytoplasm]

159. Arsenite transporter via sodium antiport (ASO3t4)
   Arsenite [cytoplasm] + Sodium [extracellular space] => Arsenite [extracellular space] + Sodium [cytoplasm]

160. Antimonite  transporter via uniport (ANTIMt1)
   Antimonite [cytoplasm] => Antimonite [extracellular space]

161. Ferroxamine transport via ABC system (FERXAabc)
   ATP [cytoplasm] + Ferroxamine [extracellular space] + H2O [cytoplasm] => ADP [cytoplasm] + Ferroxamine [cytoplasm] + H+ [cytoplasm] + Phosphate [cytoplasm]

162. Iron  III  dicitrate transport via ABC system (FEDCabc)
   ATP [cytoplasm] + 2 Citrate [extracellular space] + Iron (Fe3+) [extracellular space] + H2O [cytoplasm] => ADP [cytoplasm] + 2 Citrate [cytoplasm] + Iron (Fe3+) [cytoplasm] + H+ [cytoplasm] + Phosphate [cytoplasm]

163. Manganese transport in via proton symport (MNt2)
   H+ [extracellular space] + Manganese [extracellular space] => H+ [cytoplasm] + Manganese [cytoplasm]

164. D-aspartate transport, extracellular (ASPDTDe)
   D-Aspartate [cytoplasm] <=> D-Aspartate [extracellular space]

165. Aspartate transport via proton symport (2 H) (ASPt2_2)
   L-Aspartate [extracellular space] + 2 H+ [extracellular space] => L-Aspartate [cytoplasm] + 2 H+ [cytoplasm]

166. L-aspartate uptake via facillitated diffusion (ASPt)
   L-Aspartate [extracellular space] <=> L-Aspartate [cytoplasm]

167. Orotate transport via proton symport (2 H) (OROTt2_2)
   2 H+ [extracellular space] + Orotate [extracellular space] => 2 H+ [cytoplasm] + Orotate [cytoplasm]

168. L malate reversible transport via proton symport (MALt2r)
   H+ [extracellular space] + L-Malate [extracellular space] => H+ [cytoplasm] + L-Malate [cytoplasm]

169. L glutamate transport via proton symport  reversible (GLUt2r)
   L-Glutamate [extracellular space] + H+ [extracellular space] => L-Glutamate [cytoplasm] + H+ [cytoplasm]

170. Deoxyuridine transport in via proton symport (DURIt2)
   Deoxyuridine [extracellular space] + H+ [extracellular space] => Deoxyuridine [cytoplasm] + H+ [cytoplasm]

171. Cytidine transport in via sodium symport (CYTDt4)
   Cytidine [extracellular space] + Sodium [extracellular space] => Cytidine [cytoplasm] + Sodium [cytoplasm]

172. Thymidine transport in via sodium symport (THMDt4)
   Sodium [extracellular space] + Thymidine [extracellular space] => Sodium [cytoplasm] + Thymidine [cytoplasm]

173. Uridine transport in via sodium symport (URIt4)
   Sodium [extracellular space] + Uridine [extracellular space] => Sodium [cytoplasm] + Uridine [cytoplasm]

174. Deoxycytidine transport in via proton symport (DCYTt2)
   Deoxycytidine [extracellular space] + H+ [extracellular space] => Deoxycytidine [cytoplasm] + H+ [cytoplasm]

175. Uridine transport in via proton symport (URIt2)
   H+ [extracellular space] + Uridine [extracellular space] => H+ [cytoplasm] + Uridine [cytoplasm]

176. Puromycin efflux  via ABC system (PURabc1)
   ATP [cytoplasm] + H2O [cytoplasm] + Puromycin [cytoplasm] => ADP [cytoplasm] + H+ [cytoplasm] + Phosphate [cytoplasm] + Puromycin [extracellular space]

177. L lysine transport out via proton antiport reversible (LYSt3r)
   H+ [extracellular space] + L-Lysine [cytoplasm] <=> H+ [cytoplasm] + L-Lysine [extracellular space]

178. Sodium transport out via ABC system (NAabcO), EC 3.6.3.15, 3.6.3.7
   ATP [cytoplasm] + H2O [cytoplasm] + Sodium [cytoplasm] => ADP [cytoplasm] + H+ [cytoplasm] + Sodium [extracellular space] + Phosphate [cytoplasm]

179. Arsenite efflux via ATP hydrolysis (ASO3t8)
   Arsenite [cytoplasm] + ATP [cytoplasm] + H2O [cytoplasm] => ADP [cytoplasm] + Arsenite [extracellular space] + H+ [cytoplasm] + Phosphate [cytoplasm]

180. Adenosine transport in via proton symport (ADNt2)
   Adenosine [extracellular space] + H+ [extracellular space] <=> Adenosine [cytoplasm] + H+ [cytoplasm]

181. Cytosine transport in via proton symport (CSNt2)
   Cytosine [extracellular space] + H+ [extracellular space] => Cytosine [cytoplasm] + H+ [cytoplasm]

182. Guanosine transport in via proton symport (GSNt2)
   Guanosine [extracellular space] + H+ [extracellular space] <=> Guanosine [cytoplasm] + H+ [cytoplasm]

183. Inosine transport in via proton symport (INSt2)
   H+ [extracellular space] + Inosine [extracellular space] <=> H+ [cytoplasm] + Inosine [cytoplasm]

184. Xanthosine transport in via proton symport (XTSNt2)
   H+ [extracellular space] + Xanthosine [extracellular space] <=> H+ [cytoplasm] + Xanthosine [cytoplasm]

185. Ammonia reversible transport (NH4t)
   Ammonium [extracellular space] <=> Ammonium [cytoplasm]

186. Arsenite transporter via uniport (ARSt1)
   Arsenite [cytoplasm] => Arsenite [extracellular space]

187. Lactose transport via ABC system (import) (LCTSabc)
   ATP [cytoplasm] + H2O [cytoplasm] + Lactose [extracellular space] => ADP [cytoplasm] + H+ [cytoplasm] + Lactose [cytoplasm] + Phosphate [cytoplasm]

188. Ethanolamine transport inout via proton symport (ETHAt6)
   Ethanolamine [extracellular space] + H+ [extracellular space] <=> Ethanolamine [cytoplasm] + H+ [cytoplasm]

189. D-glucose transport in via proton symport (GLCt2)
   D-Glucose [extracellular space] + H+ [extracellular space] => D-Glucose [cytoplasm] + H+ [cytoplasm]

190. D mannose transport in via proton symport (MANt2)
   H+ [extracellular space] + D-Mannose [extracellular space] => H+ [cytoplasm] + D-Mannose [cytoplasm]

191. D-galacturonate transport via proton symport, reversible (GALURt2r)
   D-Galacturonate [extracellular space] + H+ [extracellular space] => D-Galacturonate [cytoplasm] + H+ [cytoplasm]

192. D-glucuronate transport via proton symport, reversible (GLCURt2r)
   D-Glucuronate [extracellular space] + H+ [extracellular space] => D-Glucuronate [cytoplasm] + H+ [cytoplasm]

193. D lactate transport via proton symport (D_LACt2)
   H+ [extracellular space] + D-Lactate [extracellular space] <=> H+ [cytoplasm] + D-Lactate [cytoplasm]

194. Glycolate transport via proton symport, reversible (GLYCLTt2r)
   Glycolate [extracellular space] + H+ [extracellular space] <=> Glycolate [cytoplasm] + H+ [cytoplasm]

195. D sorbitol transport in via proton symport (SBTt2)
   H+ [extracellular space] + D-Sorbitol [extracellular space] => H+ [cytoplasm] + D-Sorbitol [cytoplasm]

196. Uracil transport in via proton symport (URAt2)
   H+ [extracellular space] + Uracil [extracellular space] <=> H+ [cytoplasm] + Uracil [cytoplasm]

197. Arsenobetaine transport in via proton symport (ARSENBt2)
   ARSENOBETAINE [extracellular space] + H+ [extracellular space] => ARSENOBETAINE [cytoplasm] + H+ [cytoplasm]

198. L isoleucine reversible transport via proton symport (ILEt2r)
   H+ [extracellular space] + L-Isoleucine [extracellular space] => H+ [cytoplasm] + L-Isoleucine [cytoplasm]

199. L valine reversible transport via proton symport (VALt2r)
   H+ [extracellular space] + L-Valine [extracellular space] => H+ [cytoplasm] + L-Valine [cytoplasm]

200. L-arabinose transport via ABC system (ARBabc), EC 3.6.3.17
   L-Arabinose [extracellular space] + ATP [cytoplasm] + H2O [cytoplasm] => ADP [cytoplasm] + L-Arabinose [cytoplasm] + H+ [cytoplasm] + Phosphate [cytoplasm]

201. Sodium proton antiporter  HNA is 11 (NAt3_1)
   H+ [extracellular space] + Sodium [cytoplasm] => H+ [cytoplasm] + Sodium [extracellular space]

202. sodium/alanine symporter family protein (rxn05215)
   L-Alanine [extracellular space] + Sodium [extracellular space] <=> L-Alanine [cytoplasm] + Sodium [cytoplasm]

203. L alanine reversible transport via proton symport (ALAt2r)
   L-Alanine [extracellular space] + H+ [extracellular space] => L-Alanine [cytoplasm] + H+ [cytoplasm]

204. D-alanine transport via proton symport (DALAt2r)
   D-Alanine [extracellular space] + H+ [extracellular space] => D-Alanine [cytoplasm] + H+ [cytoplasm]

205. Bile acid transport in via sodium symport (BILEt4)
   Bile acid [extracellular space] + Sodium [extracellular space] => Bile acid [cytoplasm] + Sodium [cytoplasm]

206. Sulfate transport in via proton symport (SO4t2)
   H+ [extracellular space] + Sulfate [extracellular space] => H+ [cytoplasm] + Sulfate [cytoplasm]

207. Nitrate transport in via proton symport (NO3t2)
   H+ [extracellular space] + Nitrate [extracellular space] => H+ [cytoplasm] + Nitrate [cytoplasm]

208. Pantothenate reversible transport via proton symport (PNTOt2)
   H+ [extracellular space] + (R)-Pantothenate [extracellular space] <=> H+ [cytoplasm] + (R)-Pantothenate [cytoplasm]

209. Spermidine transport in via proton antiport (SPMDt3i)
   H+ [cytoplasm] + Spermidine [extracellular space] <=> H+ [extracellular space] + Spermidine [cytoplasm]

210. Tetracyline/H+ Antiport (TTRCYCtm)
   H+ [extracellular space] + Tetracycline [cytoplasm] => H+ [cytoplasm] + Tetracycline [extracellular space]

211. 2-dehydro-3-deoxy-D-gluconate transport via proton symport, reversible (DDGLCNt2r)
   2-Dehydro-3-deoxy-D-gluconate [extracellular space] + H+ [extracellular space] <=> 2-Dehydro-3-deoxy-D-gluconate [cytoplasm] + H+ [cytoplasm]

212. D-fructuronate transport via proton symport, reversible (FRUURt2r)
   D-Fructuronate [extracellular space] + H+ [extracellular space] <=> D-Fructuronate [cytoplasm] + H+ [cytoplasm]

213. 5-Dehydro-D-gluconate transport via proton symport, reversible (5DGLCNt2r)
   5-Dehydro-D-gluconate [extracellular space] + H+ [extracellular space] <=> 5-Dehydro-D-gluconate [cytoplasm] + H+ [cytoplasm]

214. D gluconate transport via proton symport (GLCNt2ir)
   D-Gluconate [extracellular space] + H+ [extracellular space] => D-Gluconate [cytoplasm] + H+ [cytoplasm]

215. L proline reversible transport via proton symport (PROt2r)
   H+ [extracellular space] + L-Proline [extracellular space] => H+ [cytoplasm] + L-Proline [cytoplasm]

216. Inositol transport in via proton symport (INSTt2)
   H+ [extracellular space] + Myo-Inositol [extracellular space] => H+ [cytoplasm] + Myo-Inositol [cytoplasm]

217. L-arabinose transport via proton symport (ARBt2r)
   L-Arabinose [extracellular space] + H+ [extracellular space] => L-Arabinose [cytoplasm] + H+ [cytoplasm]

218. L-Lyxose transport (transport mechanism unknown - evidence from biolog data) (LYX_L_Et)
   L-Lyxose [extracellular space] => L-Lyxose [cytoplasm]

219. D-xylose transport in via proton symport (XYLt2)
   H+ [extracellular space] + D-Xylose [extracellular space] => H+ [cytoplasm] + D-Xylose [cytoplasm]

220. Phosphate transport via ABC system (PIabc), EC 3.6.3.27
   ATP [cytoplasm] + H2O [cytoplasm] + Phosphate [extracellular space] => ADP [cytoplasm] + H+ [cytoplasm] + 2 Phosphate [cytoplasm]

221. Formate transport in via proton symport (FORt2)
   Formate [extracellular space] + H+ [extracellular space] <=> Formate [cytoplasm] + H+ [cytoplasm]

222. L-arginine transport via ABC system (ARGabc), EC 3.6.3.21
   L-Arginine [extracellular space] + ATP [cytoplasm] + H2O [cytoplasm] => ADP [cytoplasm] + L-Arginine [cytoplasm] + H+ [cytoplasm] + Phosphate [cytoplasm]

223. Ferric iron uptake, plasma membrane (FE3t)
   Iron (Fe3+) [extracellular space] => Iron (Fe3+) [cytoplasm]

224. Deoxyribose transport via ABC system (DRIBabc)
   ATP [cytoplasm] + Deoxyribose [extracellular space] + H2O [cytoplasm] => ADP [cytoplasm] + Deoxyribose [cytoplasm] + H+ [cytoplasm] + Phosphate [cytoplasm]

225. Cadmium transport out via ABC system (CD2abc1), EC 3.6.3.3, 3.6.3.46
   ATP [cytoplasm] + Cadmium [cytoplasm] + H2O [cytoplasm] => ADP [cytoplasm] + Cadmium [extracellular space] + H+ [cytoplasm] + Phosphate [cytoplasm]

226. Phosphate reversible transport via symport (PIt2r)
   H+ [extracellular space] + Phosphate [extracellular space] <=> H+ [cytoplasm] + Phosphate [cytoplasm]

227. Iron (II) transport via ABC system (FE2abc)
   ATP [cytoplasm] + Fe2+ [extracellular space] + H2O [cytoplasm] => ADP [cytoplasm] + Fe2+ [cytoplasm] + H+ [cytoplasm] + Phosphate [cytoplasm]

228. Galactarate transport in via proton symport (GALCTRt2)
   D Galactarate [extracellular space] + H+ [extracellular space] => D Galactarate [cytoplasm] + H+ [cytoplasm]

229. D-glucarate transport via proton symport, reversible (GLCRt2r)
   D-Glucarate [extracellular space] + H+ [extracellular space] => D-Glucarate [cytoplasm] + H+ [cytoplasm]

230. Butanesulfonate transport via ABC system (BUTSabc)
   ATP [cytoplasm] + Butanesulfonate [extracellular space] + H2O [cytoplasm] => ADP [cytoplasm] + Butanesulfonate [cytoplasm] + H+ [cytoplasm] + Phosphate [cytoplasm]

231. Ethanesulfonate transport via ABC system (ETHSabc)
   ATP [cytoplasm] + Ethanesulfonate [extracellular space] + H2O [cytoplasm] => ADP [cytoplasm] + Ethanesulfonate [cytoplasm] + H+ [cytoplasm] + Phosphate [cytoplasm]

232. Hexanesulfonate transport via ABC system (HEXSabc)
   ATP [cytoplasm] + H2O [cytoplasm] + Hexanesulfonate [extracellular space] => ADP [cytoplasm] + H+ [cytoplasm] + Hexanesulfonate [cytoplasm] + Phosphate [cytoplasm]

233. Isethionate transport via ABC system (ISTNTabc)
   ATP [cytoplasm] + H2O [cytoplasm] + Isethionate [extracellular space] => ADP [cytoplasm] + H+ [cytoplasm] + Isethionate [cytoplasm] + Phosphate [cytoplasm]

234. Cysteate transport via ABC system (LCYSTabc)
   L-Cysteate [extracellular space] + ATP [cytoplasm] + H2O [cytoplasm] => L-Cysteate [cytoplasm] + ADP [cytoplasm] + H+ [cytoplasm] + Phosphate [cytoplasm]

235. MOPS transport via ABC system (MOPSabc)
   ATP [cytoplasm] + H2O [cytoplasm] + MOPS [extracellular space] => ADP [cytoplasm] + H+ [cytoplasm] + MOPS [cytoplasm] + Phosphate [cytoplasm]

236. Methanesulfonate transport via ABC system (MSO3abc)
   ATP [cytoplasm] + H2O [cytoplasm] + Methanesulfonate [extracellular space] => ADP [cytoplasm] + H+ [cytoplasm] + Methanesulfonate [cytoplasm] + Phosphate [cytoplasm]

237. Sulfoacetate transport via ABC system (SULAabc)
   ATP [cytoplasm] + H2O [cytoplasm] + Sulfoacetate [extracellular space] => ADP [cytoplasm] + H+ [cytoplasm] + Phosphate [cytoplasm] + Sulfoacetate [cytoplasm]

238. Taurine transport via ABC system (TAURabc), EC 3.6.3.36
   ATP [cytoplasm] + H2O [cytoplasm] + Taurine [extracellular space] => ADP [cytoplasm] + H+ [cytoplasm] + Phosphate [cytoplasm] + Taurine [cytoplasm]

239. Mercury transport (HGt)
   Mercury charged 2 [extracellular space] <=> Mercury charged 2 [cytoplasm]

240. Phosphate transport in/out via three Na+ symporter (PIt7)
   3 Sodium [extracellular space] + Phosphate [extracellular space] => 3 Sodium [cytoplasm] + Phosphate [cytoplasm]

241. Tripeptide Opp3 transport (PROHISGLUtr)
   ATP [cytoplasm] + H2O [cytoplasm] + Proline-histidine-glutamine tripeptide [extracellular space] => ADP [cytoplasm] + H+ [cytoplasm] + Phosphate [cytoplasm] + Proline-histidine-glutamine tripeptide [cytoplasm]

242. Dipeptide transport via ABC system  ala asp (DIPEPabc1)
   Ala L asp L [extracellular space] + ATP [cytoplasm] + H2O [cytoplasm] => ADP [cytoplasm] + Ala L asp L [cytoplasm] + H+ [cytoplasm] + Phosphate [cytoplasm]

243. Dipeptide transport via ABC system  gly glu (DIPEPabc10)
   ATP [cytoplasm] + Gly-Glu [extracellular space] + H2O [cytoplasm] => ADP [cytoplasm] + Gly-Glu [cytoplasm] + H+ [cytoplasm] + Phosphate [cytoplasm]

244. Dipeptide transport via ABC system  met ala (DIPEPabc12)
   ATP [cytoplasm] + H2O [cytoplasm] + Met-Ala [extracellular space] => ADP [cytoplasm] + H+ [cytoplasm] + Met-Ala [cytoplasm] + Phosphate [cytoplasm]

245. Dipeptide transport via ABC system  gly asp (DIPEPabc13)
   ATP [cytoplasm] + Gly-Asp [extracellular space] + H2O [cytoplasm] => ADP [cytoplasm] + Gly-Asp [cytoplasm] + H+ [cytoplasm] + Phosphate [cytoplasm]

246. Dipeptide transport via ABC system  gly pro L (DIPEPabc14)
   ATP [cytoplasm] + Gly-Pro [extracellular space] + H2O [cytoplasm] => ADP [cytoplasm] + Gly-Pro [cytoplasm] + H+ [cytoplasm] + Phosphate [cytoplasm]

247. Dipeptide transport via ABC system  cgly (DIPEPabc15)
   ATP [cytoplasm] + Cys Gly [extracellular space] + H2O [cytoplasm] => ADP [cytoplasm] + Cys Gly [cytoplasm] + H+ [cytoplasm] + Phosphate [cytoplasm]

248. Dipeptide transport via ABC system  ala glu (DIPEPabc3)
   Ala L glu L [extracellular space] + ATP [cytoplasm] + H2O [cytoplasm] => ADP [cytoplasm] + Ala L glu L [cytoplasm] + H+ [cytoplasm] + Phosphate [cytoplasm]

249. Dipeptide transport via ABC system  ala gly (DIPEPabc4)
   L-alanylglycine [extracellular space] + ATP [cytoplasm] + H2O [cytoplasm] => ADP [cytoplasm] + L-alanylglycine [cytoplasm] + H+ [cytoplasm] + Phosphate [cytoplasm]

250. Dipeptide transport via ABC system  ala his (DIPEPabc5)
   Ala-His [extracellular space] + ATP [cytoplasm] + H2O [cytoplasm] => ADP [cytoplasm] + Ala-His [cytoplasm] + H+ [cytoplasm] + Phosphate [cytoplasm]

251. Dipeptide transport via ABC system  ala leu (DIPEPabc6)
   Ala-Leu [extracellular space] + ATP [cytoplasm] + H2O [cytoplasm] => ADP [cytoplasm] + Ala-Leu [cytoplasm] + H+ [cytoplasm] + Phosphate [cytoplasm]

252. Dipeptide transport via ABC system  gly asn (DIPEPabc8)
   ATP [cytoplasm] + Gly-Asn [extracellular space] + H2O [cytoplasm] => ADP [cytoplasm] + Gly-Asn [cytoplasm] + H+ [cytoplasm] + Phosphate [cytoplasm]

253. Dipeptide transport via ABC system  gly gln (DIPEPabc9)
   ATP [cytoplasm] + Gly-Gln [extracellular space] + H2O [cytoplasm] => ADP [cytoplasm] + Gly-Gln [cytoplasm] + H+ [cytoplasm] + Phosphate [cytoplasm]

254. Molybdate transport via ABC system (MOBDabc), EC 3.6.3.29
   ATP [cytoplasm] + H2O [cytoplasm] + Molybdate [extracellular space] => ADP [cytoplasm] + H+ [cytoplasm] + Molybdate [cytoplasm] + Phosphate [cytoplasm]

255. Manganese transport via ABC system (MNabc), EC 3.6.3.35
   ATP [cytoplasm] + H2O [cytoplasm] + Manganese [extracellular space] => ADP [cytoplasm] + H+ [cytoplasm] + Manganese [cytoplasm] + Phosphate [cytoplasm]

256. Chromate transport out via proton antiport (CRO4t3)
   Chromate [cytoplasm] + H+ [extracellular space] => Chromate [extracellular space] + H+ [cytoplasm]

257. Cadminum transport out via antiport (CD2t4)
   Cadmium [cytoplasm] + H+ [extracellular space] + Potassium [extracellular space] => Cadmium [extracellular space] + H+ [cytoplasm] + Potassium [cytoplasm]

258. Potassium transport out via proton antiport (Kt3r)
   H+ [extracellular space] + Potassium [cytoplasm] => H+ [cytoplasm] + Potassium [extracellular space]

259. Potassium reversible transport  via proton symport (Kt2r)
   H+ [extracellular space] + Potassium [extracellular space] => H+ [cytoplasm] + Potassium [cytoplasm]

260. Ammonium transport out via K+ antiport (NH4t4)
   Potassium [cytoplasm] + Ammonium [extracellular space] => Potassium [extracellular space] + Ammonium [cytoplasm]

261. H+/K+ gastric/non-gastric P-ATPase and ABC ATPase (HKt), EC 3.6.3.10, 3.6.3.12
   ATP [cytoplasm] + H2O [cytoplasm] + Potassium [extracellular space] => ADP [cytoplasm] + H+ [extracellular space] + Potassium [cytoplasm] + Phosphate [cytoplasm]

262. Potassium transport via uniport (facilitated diffusion) (Kt1)
   Potassium [extracellular space] <=> Potassium [cytoplasm]

263. Zinc transport out via antiport (ZN2t4)
   H+ [extracellular space] + Potassium [extracellular space] + Zinc [cytoplasm] => H+ [cytoplasm] + Potassium [cytoplasm] + Zinc [extracellular space]

264. Citrate transport in via Zn complex (CITt15)
   Citrate [extracellular space] + H+ [extracellular space] + Zinc [extracellular space] => Citrate [cytoplasm] + H+ [cytoplasm] + Zinc [cytoplasm]

265. Zinc transport via ABC system (ZNabc), EC 3.6.3.5
   ATP [cytoplasm] + H2O [cytoplasm] + Zinc [extracellular space] => ADP [cytoplasm] + H+ [cytoplasm] + Phosphate [cytoplasm] + Zinc [cytoplasm]

266. Nitrite transport, extracellular (NARK)
   Nitrite [cytoplasm] => Nitrite [extracellular space]

267. Nitrite transport in via proton symport, reversible (NO2t2r)
   H+ [extracellular space] + Nitrite [extracellular space] => H+ [cytoplasm] + Nitrite [cytoplasm]

268. Nitrate transport in via nitrite antiport (NO3t7)
   Nitrite [cytoplasm] + Nitrate [extracellular space] => Nitrite [extracellular space] + Nitrate [cytoplasm]

269. Nitrite transport out via proton antiport (NO2t3)
   H+ [extracellular space] + Nitrite [cytoplasm] => H+ [cytoplasm] + Nitrite [extracellular space]

270. Acetate reversible transport via proton symport (ACt2r)
   Acetate [extracellular space] + H+ [extracellular space] <=> Acetate [cytoplasm] + H+ [cytoplasm]
   Genes: 495

271. Citrate transport via acetate antiport (CITACt)
   Acetate [cytoplasm] + Citrate [extracellular space] => Acetate [extracellular space] + Citrate [cytoplasm]

272. L methionine transport out via proton antiport (METt3)
   H+ [extracellular space] + L-Methionine [cytoplasm] => H+ [cytoplasm] + L-Methionine [extracellular space]

273. L-methionine transport via ABC system (METabc)
   ATP [cytoplasm] + H2O [cytoplasm] + L-Methionine [extracellular space] => ADP [cytoplasm] + H+ [cytoplasm] + L-Methionine [cytoplasm] + Phosphate [cytoplasm]

274. Arsenic efflux pump protein;Arsenical-resistance protein ACR3(BSU25790);Arsenical pump membrane protein(BSU36030) (rxn05506)
   Arsenate [extracellular space] => Arsenate [cytoplasm]

275. Arsenate transporter (ASO4t4)
   Arsenate [cytoplasm] + Sodium [extracellular space] => Arsenate [extracellular space] + Sodium [cytoplasm]

276. Arsenate transporter (ARSNAt1)
   Arsenate [extracellular space] => Arsenate [cytoplasm]

277. Substrate-specific component BioY of biotin ECF transporter (rxn05223)
   ATP [cytoplasm] + Biotin [extracellular space] + H2O [cytoplasm] => ADP [cytoplasm] + Biotin [cytoplasm] + H+ [cytoplasm] + Phosphate [cytoplasm]

278. Substrate-specific component BioY of biotin ECF transporter (rxn05223r)
   ATP [cytoplasm] + Biotin [cytoplasm] + H2O [cytoplasm] => ADP [cytoplasm] + Biotin [extracellular space] + H+ [cytoplasm] + Phosphate [cytoplasm]

279. Citrate transport in via Ca complex (CITt14)
   Calcium [extracellular space] + Citrate [extracellular space] + H+ [extracellular space] => Calcium [cytoplasm] + Citrate [cytoplasm] + H+ [cytoplasm]

280. Calcium transport inout via proton antiporter (CAt4)
   Calcium [cytoplasm] + H+ [extracellular space] <=> Calcium [extracellular space] + H+ [cytoplasm]

281. Calcium efflux  via ABC system (CA2abc1), EC 3.6.3, 3.6.3.8
   ATP [cytoplasm] + Calcium [cytoplasm] + H2O [cytoplasm] => ADP [cytoplasm] + Calcium [extracellular space] + H+ [cytoplasm] + Phosphate [cytoplasm]

282. Citrate transport in via Mg complex (CITt10)
   Citrate [extracellular space] + H+ [extracellular space] + Magnesium [extracellular space] => Citrate [cytoplasm] + H+ [cytoplasm] + Magnesium [cytoplasm]

283. Magnesium transport in/out via permease (no H+) (MGt5)
   Magnesium [cytoplasm] <=> Magnesium [extracellular space]

284. Isocitrate transport in via Mg complex (ICITt10)
   H+ [extracellular space] + Isocitrate [extracellular space] + Magnesium [extracellular space] => H+ [cytoplasm] + Isocitrate [cytoplasm] + Magnesium [cytoplasm]

285. L lactate reversible transport via proton symport (L_LACt2r)
   H+ [extracellular space] + L-Lactate [extracellular space] <=> H+ [cytoplasm] + L-Lactate [cytoplasm]

286. Malate HNa lactate antiporter (MALt10)
   2 H+ [extracellular space] + L-Lactate [cytoplasm] + L-Malate [extracellular space] + Sodium [cytoplasm] => 2 H+ [cytoplasm] + L-Lactate [extracellular space] + L-Malate [cytoplasm] + Sodium [extracellular space]

287. L-cysteine export via ABC system (cytoplasm to periplasm) (CYSabc2)
   ATP [cytoplasm] + L-Cysteine [cytoplasm] + H2O [cytoplasm] => ADP [cytoplasm] + L-Cysteine [extracellular space] + H+ [cytoplasm] + Phosphate [cytoplasm]

288. L-cysteine uptake via ABC system (CYSabc), EC 3.6.3.21
   ATP [cytoplasm] + L-Cysteine [extracellular space] + H2O [cytoplasm] => ADP [cytoplasm] + L-Cysteine [cytoplasm] + H+ [cytoplasm] + Phosphate [cytoplasm]

289. D-ribose transport via ABC system (RIBabc), EC 3.6.3.17
   ATP [cytoplasm] + H2O [cytoplasm] + D-Ribose [extracellular space] => ADP [cytoplasm] + H+ [cytoplasm] + Phosphate [cytoplasm] + D-Ribose [cytoplasm]

290. D ribose transport out via ABC system (RIBabc1)
   ATP [cytoplasm] + H2O [cytoplasm] + D-Ribose [cytoplasm] => ADP [cytoplasm] + H+ [cytoplasm] + Phosphate [cytoplasm] + D-Ribose [extracellular space]

291. Copper transport via ABC system (Cuabc), EC 3.6.3.4
   ATP [cytoplasm] + Copper [extracellular space] + H2O [cytoplasm] => ADP [cytoplasm] + Copper [cytoplasm] + H+ [cytoplasm] + Phosphate [cytoplasm]

292. Copper export via ATPase (Cut1), EC 3.6.3, 3.6.3.4
   ATP [cytoplasm] + Copper [cytoplasm] + H2O [cytoplasm] => ADP [cytoplasm] + Copper [extracellular space] + H+ [cytoplasm] + Phosphate [cytoplasm]